Pathway: Metabolic pathways - Cupriavidus sp. KK10 (part 5 of 11)
KEGG pathway cuk01100
Organism: Cupriavidus sp. KK10 (Prokaryotes > Bacteria > Betaproteobacteria > Cupriavidus)
The steps and any description are KEGG's general ones. This genome's genes are matched to them by orthology.

## Benzene degradation, benzene => catechol (module M00548, complete in this genome)
(2) Phenol <=> Catechol. Phenol + Oxygen + NADH + H+ <=> Catechol + NAD+ + H2O (R10043, EC 1.14.13.244). Catalysed by phenol/toluene 2-monooxygenase (NADH) P3/A3: KB879_20160; phenol/toluene 2-monooxygenase (NADH) P1/A1: KB879_20150; phenol/toluene 2-monooxygenase (NADH) P2/A2: KB879_20155; phenol/toluene 2-monooxygenase (NADH) P4/A4: KB879_20165; phenol/toluene 2-monooxygenase (NADH) P5/A5: KB879_20170; phenol/toluene 2-monooxygenase (NADH) P0/A0: KB879_20145.

## Phosphate acetyltransferase-acetate kinase pathway, acetyl-CoA => acetate (module M00579, complete in this genome)
(1) Acetyl-CoA <=> Acetyl phosphate. Acetyl-CoA + Orthophosphate <=> CoA + Acetyl phosphate (R00230, EC 2.3.1.8). Catalysed by phosphate acetyltransferase: KB879_03540, pta (KB879_14395), KB879_34035, KB879_36975.
(2) Acetyl phosphate <=> Acetate. ATP + Acetate <=> ADP + Acetyl phosphate (R00315, EC 2.7.2.1). Catalysed by acetate kinase: KB879_03535, KB879_36980.

## Proline degradation, proline => glutamate (module M00970, complete in this genome)
(1) L-Proline <=> (S)-1-Pyrroline-5-carboxylate. L-Proline + Quinone <=> (S)-1-Pyrroline-5-carboxylate + Hydroquinone (R01253, EC 1.5.5.2). Catalysed by RHH-type transcriptional regulator, proline utilization regulon repressor / proline dehydrogenase / delta 1-pyrroline-5-carboxylate dehydrogenase: putA (KB879_30515).
(2) (S)-1-Pyrroline-5-carboxylate <=> L-Glutamate 5-semialdehyde. L-Glutamate 5-semialdehyde <=> (S)-1-Pyrroline-5-carboxylate + H2O (R03314). Non-enzymatic.
(3) L-Glutamate 5-semialdehyde <=> L-Glutamate. L-Glutamate 5-semialdehyde + NADP+ + H2O <=> L-Glutamate + NADPH + H+ (R13148, EC 1.2.1.88). Catalysed by RHH-type transcriptional regulator, proline utilization regulon repressor / proline dehydrogenase / delta 1-pyrroline-5-carboxylate dehydrogenase: putA.

## GDP-L-Fuc biosynthesis, GDP-Man => GDP-L-Fuc (module M01016, complete in this genome)
(1) GDP-mannose <=> GDP-4-dehydro-6-deoxy-D-mannose. GDP-mannose <=> GDP-4-dehydro-6-deoxy-D-mannose + H2O (R00888, EC 4.2.1.47). Catalysed by GDPmannose 4,6-dehydratase: gmd (KB879_12150), gmd (KB879_26720).
(2) GDP-4-dehydro-6-deoxy-D-mannose <=> GDP-L-fucose. GDP-L-fucose + NADP+ <=> GDP-4-dehydro-6-deoxy-D-mannose + NADPH + H+ (R05692, EC 1.1.1.271). Catalysed by GDP-L-fucose synthase: KB879_12145, KB879_26715.

## Pentose phosphate pathway (Pentose phosphate cycle) (module M00004, partly present)
(1) beta-D-Glucose 6-phosphate <=> D-Glucono-1,5-lactone 6-phosphate. Reaction R02736 (zwf), as in step 1 of module M00008. Alternatively: beta-D-Glucose 6-phosphate + NAD+ <=> D-Glucono-1,5-lactone 6-phosphate + NADH + H+ (R10907, EC 1.1.1.363). Catalysed by glucose-6-phosphate 1-dehydrogenase: zwf.
(2) D-Glucono-1,5-lactone 6-phosphate <=> 6-Phospho-D-gluconate. Reaction R02035 (pgl), as in step 2 of module M00008.
(3) 6-Phospho-D-gluconate <=> D-Ribulose 5-phosphate. Reaction R01528 or R10221. No gene is listed for this step.
(4) D-Ribulose 5-phosphate <=> D-Xylulose 5-phosphate. Reaction R01529 (rpe), as in step 13 of module M00165.
(5) From the product of step 3: D-Ribulose 5-phosphate <=> D-Ribose 5-phosphate. Reaction R01056 (rpiA), as in step 12 of module M00165.
(6) D-Ribose 5-phosphate + D-Xylulose 5-phosphate <=> Sedoheptulose 7-phosphate + D-Glyceraldehyde 3-phosphate. Reaction R01641 (tkt), as in step 11 of module M00165.
(7) Sedoheptulose 7-phosphate + D-Glyceraldehyde 3-phosphate <=> D-Erythrose 4-phosphate + D-Fructose 6-phosphate. Reaction R08575 (tal), as in step 9 of module M00165.
(8) D-Erythrose 4-phosphate + D-Xylulose 5-phosphate <=> D-Fructose 6-phosphate + D-Glyceraldehyde 3-phosphate. Reaction R01067 (tkt), as in step 7 of module M00165.
(9) D-Fructose 6-phosphate <=> alpha-D-Glucose 6-phosphate. alpha-D-Glucose 6-phosphate <=> D-Fructose 6-phosphate (R13199, EC 5.3.1.9). Catalysed by glucose-6-phosphate isomerase: KB879_01945, pgi (KB879_07715), pgi (KB879_12655).
(10) alpha-D-Glucose 6-phosphate <=> beta-D-Glucose 6-phosphate (R02739, EC 5.3.1.9). Catalysed by glucose-6-phosphate isomerase: KB879_01945, pgi.

## Reductive citrate cycle (Arnon-Buchanan cycle) (module M00173, partly present)
(1) Acetyl-CoA <=> Pyruvate. Reaction R01196 or R10866. No gene is listed for this step.
(2) Pyruvate <=> Phosphoenolpyruvate. ATP + Pyruvate + H2O <=> AMP + Phosphoenolpyruvate + Orthophosphate (R00199, EC 2.7.9.2). Catalysed by pyruvate, water dikinase: ppsA (KB879_22270), ppsA (KB879_37830).
(3) Phosphoenolpyruvate <=> Oxaloacetate. Orthophosphate + Oxaloacetate <=> H2O + Phosphoenolpyruvate + CO2 (R00345, EC 4.1.1.31). Catalysed by phosphoenolpyruvate carboxylase: ppc (KB879_26810).
  Alternative to steps 2-3: Pyruvate <=> Oxaloacetate. ATP + Pyruvate + HCO3- <=> ADP + Orthophosphate + Oxaloacetate (R00344, EC 6.4.1.1). Catalysed by pyruvate carboxylase: KB879_06450.
(4) Oxaloacetate <=> (S)-Malate. Reaction R00342 (KB879_25080), as in step 10 of module M00009.
(5) (S)-Malate <=> Fumarate. Reaction R01082 (KB879_24560, KB879_13190, fumC), as in step 9 of module M00009.
(6) Fumarate <=> Succinate. Reaction R02164 (KB879_25060, KB879_25055, sdhC, sdhD), as in step 8 of module M00009.
(7) Succinate <=> Succinyl-CoA. Reaction R00405 (sucD, sucC), as in step 7 of module M00009.
(8) Succinyl-CoA <=> 2-Oxoglutarate. Reaction R01197. No gene is listed for this step.
(9) 2-Oxoglutarate <=> Isocitrate. Reaction R00267 (KB879_14710, icd), as in step 3 of module M00009.
(10) Isocitrate <=> cis-Aconitate. Reaction R01900 (acnA, acnB), as in step 2 of module M00009.
(11) cis-Aconitate <=> Citrate. Reaction R01325 (acnA, acnB), as in step 2 of module M00009.
(12) Citrate <=> (3S)-Citryl-CoA. Reaction R01322. No gene is listed for this step.
(13) (3S)-Citryl-CoA <=> Oxaloacetate + Acetyl-CoA. Reaction R00354. No gene is listed for this step.

## Photorespiration (module M00532, partly present)
(1) D-Ribulose 1,5-bisphosphate <=> 2-Phosphoglycolate + 3-Phospho-D-glycerate. D-Ribulose 1,5-bisphosphate + Oxygen <=> 3-Phospho-D-glycerate + 2-Phosphoglycolate (R03140, EC 4.1.1.39). Catalysed by ribulose-bisphosphate carboxylase large chain: KB879_11865; ribulose-bisphosphate carboxylase small chain: KB879_11860.
(2) 2-Phosphoglycolate <=> Glycolate. 2-Phosphoglycolate + H2O <=> Glycolate + Orthophosphate (R01334, EC 3.1.3.18). Catalysed by phosphoglycolate phosphatase: gph (KB879_11825), KB879_24800, gph (KB879_28900).
(3) Glycolate + Oxygen <=> Glyoxylate + Hydrogen peroxide (R00475, EC 1.1.3.15). Catalysed by glycolate dehydrogenase FAD-linked subunit: KB879_27885; glycolate dehydrogenase FAD-binding subunit: glcE (KB879_27895), glcE (KB879_34255); glycolate dehydrogenase iron-sulfur subunit: glcF (KB879_27900), glcF (KB879_34245).
(4) Hydrogen peroxide => Oxygen. 2 Hydrogen peroxide <=> Oxygen + 2 H2O (R00009, EC 1.11.1.6). Catalysed by catalase: KB879_27965, KB879_37355.
(5) From the product of step 3: Glyoxylate + L-Glutamate <=> 2-Oxoglutarate + Glycine. Glycine + 2-Oxoglutarate <=> Glyoxylate + L-Glutamate (R00372, EC 2.6.1.44, 2.6.1.-). Catalysed by alanine-glyoxylate transaminase / serine-glyoxylate transaminase / serine-pyruvate transaminase: KB879_10615; 2-aminoadipate transaminase: KB879_25230.
  Alternative to step 5: Glyoxylate <=> Glycine. L-Alanine + Glyoxylate <=> Pyruvate + Glycine (R00369, EC 2.6.1.44, 2.6.1.-). Catalysed by alanine-glyoxylate transaminase / serine-glyoxylate transaminase / serine-pyruvate transaminase: KB879_10615; 2-aminoadipate transaminase: KB879_25230.
(6) Glycine <=> L-Serine. Reaction R00945 (KB879_15040, KB879_26120), as in step 4 of module M00975.
(7) L-Serine + Glyoxylate <=> Hydroxypyruvate + Glycine (R00588, EC 2.6.1.45). Catalysed by alanine-glyoxylate transaminase / serine-glyoxylate transaminase / serine-pyruvate transaminase: KB879_10615.
(8) Hydroxypyruvate <=> D-Glycerate. D-Glycerate + NAD+ <=> Hydroxypyruvate + NADH + H+ (R01388, EC 1.1.1.29, 1.1.1.81). Catalysed by glycerate dehydrogenase: KB879_20480; glyoxylate/hydroxypyruvate/2-ketogluconate reductase: KB879_24840; glyoxylate/hydroxypyruvate reductase: KB879_00810, KB879_08990. Alternatively: D-Glycerate + NADP+ <=> Hydroxypyruvate + NADPH + H+ (R01392, EC 1.1.1.79, 1.1.1.81). Catalysed by glyoxylate/hydroxypyruvate/2-ketogluconate reductase: KB879_24840; glyoxylate/hydroxypyruvate reductase: KB879_00810, KB879_08990.
(9) D-Glycerate <=> 3-Phospho-D-glycerate. Reaction R01514. No gene is listed for this step.
(10) From the product of step 7: Glycine <=> Ammonia. Reaction R01221 (gcvP, lpdA, KB879_10260, gcvT, gcvH), as in step 4 of module M00621.

## KDO2-lipid A biosynthesis, Raetz pathway, LpxL-LpxM type (module M00060, partly present)
(1) UDP-N-acetyl-alpha-D-glucosamine <=> UDP-3-O-(3-hydroxytetradecanoyl)-N-acetylglucosamine. (3R)-3-Hydroxytetradecanoyl-[acyl-carrier protein] + UDP-N-acetyl-alpha-D-glucosamine <=> Acyl-carrier protein + UDP-3-O-(3-hydroxytetradecanoyl)-N-acetylglucosamine (R04567, EC 2.3.1.129). Catalysed by UDP-N-acetylglucosamine acyltransferase: lpxA (KB879_22295).
(2) UDP-3-O-(3-hydroxytetradecanoyl)-N-acetylglucosamine <=> UDP-3-O-(3-hydroxytetradecanoyl)-D-glucosamine. UDP-3-O-(3-hydroxytetradecanoyl)-N-acetylglucosamine + H2O <=> UDP-3-O-(3-hydroxytetradecanoyl)-D-glucosamine + Acetate (R04587, EC 3.5.1.108). Catalysed by UDP-3-O-[3-hydroxymyristoyl] N-acetylglucosamine deacetylase: KB879_28645.
(3) UDP-3-O-(3-hydroxytetradecanoyl)-D-glucosamine <=> UDP-2,3-bis(3-hydroxytetradecanoyl)glucosamine. UDP-3-O-(3-hydroxytetradecanoyl)-D-glucosamine + (3R)-3-Hydroxytetradecanoyl-[acyl-carrier protein] <=> UDP-2,3-bis(3-hydroxytetradecanoyl)glucosamine + Acyl-carrier protein (R04550, EC 2.3.1.191). Catalysed by UDP-3-O-[3-hydroxymyristoyl] glucosamine N-acyltransferase: lpxD (KB879_22305).
(4) UDP-2,3-bis(3-hydroxytetradecanoyl)glucosamine <=> Lipid X. UDP-2,3-bis(3-hydroxytetradecanoyl)glucosamine + H2O <=> UMP + Lipid X (R04549, EC 3.6.1.54). Catalysed by UDP-2,3-diacylglucosamine hydrolase: KB879_06385.
(5) UDP-2,3-bis(3-hydroxytetradecanoyl)glucosamine + Lipid X <=> Lipid A disaccharide. UDP-2,3-bis(3-hydroxytetradecanoyl)glucosamine + Lipid X <=> UDP + Lipid A disaccharide (R04606, EC 2.4.1.182). Catalysed by lipid-A-disaccharide synthase: lpxB (KB879_22290).
(6) Lipid A disaccharide <=> 2,3,2'3'-Tetrakis(3-hydroxytetradecanoyl)-D-glucosaminyl-1,6-beta-D-glucosamine 1,4'-bisphosphate. ATP + Lipid A disaccharide <=> ADP + 2,3,2'3'-Tetrakis(3-hydroxytetradecanoyl)-D-glucosaminyl-1,6-beta-D-glucosamine 1,4'-bisphosphate (R04657, EC 2.7.1.130). Catalysed by tetraacyldisaccharide 4'-kinase: KB879_03435.
(7) 2,3,2'3'-Tetrakis(3-hydroxytetradecanoyl)-D-glucosaminyl-1,6-beta-D-glucosamine 1,4'-bisphosphate <=> 3-Deoxy-D-manno-octulosonyl-lipid IV(A). 2,3,2'3'-Tetrakis(3-hydroxytetradecanoyl)-D-glucosaminyl-1,6-beta-D-glucosamine 1,4'-bisphosphate + CMP-3-deoxy-D-manno-octulosonate <=> 3-Deoxy-D-manno-octulosonyl-lipid IV(A) + CMP (R04658, EC 2.4.99.12). Catalysed by 3-deoxy-D-manno-octulosonic-acid transferase: waaA (KB879_26580).
(8) 3-Deoxy-D-manno-octulosonyl-lipid IV(A) <=> KDO2-lipid IVA. 3-Deoxy-D-manno-octulosonyl-lipid IV(A) + CMP-3-deoxy-D-manno-octulosonate <=> KDO2-lipid IVA + CMP (R05074, EC 2.4.99.13). Catalysed by 3-deoxy-D-manno-octulosonic-acid transferase: waaA.
(9) KDO2-lipid IVA <=> Lauroyl-KDO2-lipid IV(A). Dodecanoyl-[acyl-carrier protein] + KDO2-lipid IVA <=> Lauroyl-KDO2-lipid IV(A) + Acyl-carrier protein (R05146, EC 2.3.1.241). Catalysed by Kdo2-lipid IVA lauroyltransferase/acyltransferase: KB879_01010, KB879_01015, KB879_09405.
(10) Lauroyl-KDO2-lipid IV(A) <=> KDO2-lipid A. Reaction R05075. No gene is listed for this step.

## Methionine biosynthesis, aspartate => homoserine => methionine (module M00017, partly present)
(1) L-Aspartate <=> 4-Phospho-L-aspartate. Reaction R00480 (KB879_06425), as in step 1 of module M00016.
(2) 4-Phospho-L-aspartate <=> L-Aspartate 4-semialdehyde. Reaction R02291 (asd), as in step 2 of module M00016.
(3) L-Aspartate 4-semialdehyde <=> L-Homoserine. Reaction R01773 (KB879_23235), as in step 3 of module M00018. Alternatively: Reaction R01775 (KB879_23235), as in step 3 of module M00018.
(4) L-Homoserine <=> O-Succinyl-L-homoserine. Succinyl-CoA + L-Homoserine <=> CoA + O-Succinyl-L-homoserine (R01777, EC 2.3.1.46). Catalysed by homoserine O-acetyltransferase/O-succinyltransferase: KB879_00940.
(5) O-Succinyl-L-homoserine <=> L-Cystathionine. Reaction R03260. No gene is listed for this step.
(6) From the product of step 3: L-Homoserine <=> O-Phospho-L-homoserine. Reaction R01771 (KB879_25655), as in step 4 of module M00018.
(7) O-Phospho-L-homoserine <=> L-Cystathionine. Reaction R13363. No gene is listed for this step.
(8) L-Cystathionine <=> L-Homocysteine. L-Cystathionine + H2O <=> L-Homocysteine + Ammonia + Pyruvate (R01286, EC 4.4.1.13). Catalysed by cysteine-S-conjugate beta-lyase: KB879_07450, metC (KB879_22160), metC (KB879_37450).
(9) L-Homocysteine <=> L-Methionine. 5-Methyltetrahydrofolate + L-Homocysteine <=> Tetrahydrofolate + L-Methionine (R00946, EC 2.1.1.13). Catalysed by 5-methyltetrahydrofolate--homocysteine methyltransferase: KB879_00635, metH (KB879_00640). Alternatively: 5-Methyltetrahydropteroyltri-L-glutamate + L-Homocysteine <=> Tetrahydropteroyltri-L-glutamate + L-Methionine (R04405, EC 2.1.1.14). Catalysed by 5-methyltetrahydropteroyltriglutamate--homocysteine methyltransferase: metE (KB879_13085).

## Pimeloyl-ACP biosynthesis, BioC-BioH pathway, malonyl-ACP => pimeloyl-ACP (module M00572, partly present)
(1) Malonyl-[acyl-carrier protein] <=> Malonyl-[acp] methyl ester. S-Adenosyl-L-methionine + Malonyl-[acyl-carrier protein] <=> S-Adenosyl-L-homocysteine + Malonyl-[acp] methyl ester (R09543, EC 2.1.1.197). Catalysed by malonyl-CoA O-methyltransferase: KB879_02075.
(2) Malonyl-[acp] methyl ester <=> 3-Ketoglutaryl-[acp] methyl ester. Malonyl-[acp] methyl ester + Malonyl-[acyl-carrier protein] <=> 3-Ketoglutaryl-[acp] methyl ester + CO2 + Acyl-carrier protein (R10115, EC 2.3.1.179, 2.3.1.41). Catalysed by 3-oxoacyl-[acyl-carrier-protein] synthase I: KB879_13470; 3-oxoacyl-[acyl-carrier-protein] synthase II: fabF.
(3) 3-Ketoglutaryl-[acp] methyl ester <=> 3-Hydroxyglutaryl-[acp] methyl ester. 3-Ketoglutaryl-[acp] methyl ester + NADPH + H+ <=> 3-Hydroxyglutaryl-[acp] methyl ester + NADP+ (R10116, EC 1.1.1.100). Catalysed by 3-oxoacyl-[acyl-carrier protein] reductase: KB879_03970, KB879_04600, KB879_06640, KB879_10150, KB879_11510, fabG, KB879_18215, KB879_20775, KB879_34870, KB879_34940.
(4) 3-Hydroxyglutaryl-[acp] methyl ester <=> Enoylglutaryl-[acp] methyl ester. 3-Hydroxyglutaryl-[acp] methyl ester <=> Enoylglutaryl-[acp] methyl ester + H2O (R10117, EC 4.2.1.59). Catalysed by 3-hydroxyacyl-[acyl-carrier-protein] dehydratase: fabZ.
(5) Enoylglutaryl-[acp] methyl ester <=> Glutaryl-[acp] methyl ester. Enoylglutaryl-[acp] methyl ester + NADPH + H+ <=> Glutaryl-[acp] methyl ester + NADP+ (R10118, EC 1.3.1.10). Catalysed by enoyl-[acyl-carrier protein] reductase I: fabI.
(6) Glutaryl-[acp] methyl ester <=> 3-Ketopimeloyl-[acp] methyl ester. Glutaryl-[acp] methyl ester + Malonyl-[acyl-carrier protein] <=> 3-Ketopimeloyl-[acp] methyl ester + CO2 + Acyl-carrier protein (R10119, EC 2.3.1.179, 2.3.1.41). Catalysed by 3-oxoacyl-[acyl-carrier-protein] synthase I: KB879_13470; 3-oxoacyl-[acyl-carrier-protein] synthase II: fabF.
(7) 3-Ketopimeloyl-[acp] methyl ester <=> 3-Hydroxypimeloyl-[acp] methyl ester. 3-Ketopimeloyl-[acp] methyl ester + NADPH + H+ <=> 3-Hydroxypimeloyl-[acp] methyl ester + NADP+ (R10120, EC 1.1.1.100). Catalysed by 3-oxoacyl-[acyl-carrier protein] reductase: KB879_03970, KB879_04600, KB879_06640, KB879_10150, KB879_11510, fabG, KB879_18215, KB879_20775, KB879_34870, KB879_34940.
(8) 3-Hydroxypimeloyl-[acp] methyl ester <=> Enoylpimeloyl-[acp] methyl ester. 3-Hydroxypimeloyl-[acp] methyl ester <=> Enoylpimeloyl-[acp] methyl ester + H2O (R10121, EC 4.2.1.59). Catalysed by 3-hydroxyacyl-[acyl-carrier-protein] dehydratase: fabZ.
(9) Enoylpimeloyl-[acp] methyl ester <=> Pimeloyl-[acyl-carrier protein] methyl ester. Enoylpimeloyl-[acp] methyl ester + NADPH + H+ <=> Pimeloyl-[acyl-carrier protein] methyl ester + NADP+ (R10122, EC 1.3.1.10). Catalysed by enoyl-[acyl-carrier protein] reductase I: fabI.
(10) Pimeloyl-[acyl-carrier protein] methyl ester <=> Pimeloyl-[acyl-carrier protein]. Reaction R09725. No gene is listed for this step.

## Riboflavin biosynthesis, plants and bacteria, GTP => riboflavin/FMN/FAD (module M00125, partly present)
(1) GTP <=> 2,5-Diamino-6-(5-phospho-D-ribosylamino)pyrimidin-4(3H)-one. GTP + 4 H2O <=> Formate + 2,5-Diamino-6-(5-phospho-D-ribosylamino)pyrimidin-4(3H)-one + 2 Orthophosphate (R00425, EC 3.5.4.25). Catalysed by GTP cyclohydrolase II: ribA (KB879_13060); 3,4-dihydroxy 2-butanone 4-phosphate synthase / GTP cyclohydrolase II: KB879_20600, KB879_26200.
(2) 2,5-Diamino-6-(5-phospho-D-ribosylamino)pyrimidin-4(3H)-one <=> 5-Amino-6-(5'-phosphoribosylamino)uracil. 2,5-Diamino-6-(5-phospho-D-ribosylamino)pyrimidin-4(3H)-one + H2O <=> 5-Amino-6-(5'-phosphoribosylamino)uracil + Ammonia (R03459, EC 3.5.4.26). Catalysed by diaminohydroxyphosphoribosylaminopyrimidine deaminase / 5-amino-6-(5-phosphoribosylamino)uracil reductase: ribD (KB879_26170).
(3) 5-Amino-6-(5'-phosphoribosylamino)uracil <=> 5-Amino-6-(5'-phospho-D-ribitylamino)uracil. 5-Amino-6-(5'-phospho-D-ribitylamino)uracil + NADP+ <=> 5-Amino-6-(5'-phosphoribosylamino)uracil + NADPH + H+ (R03458, EC 1.1.1.193). Catalysed by diaminohydroxyphosphoribosylaminopyrimidine deaminase / 5-amino-6-(5-phosphoribosylamino)uracil reductase: ribD.
(4) 5-Amino-6-(5'-phospho-D-ribitylamino)uracil <=> 5-Amino-6-(1-D-ribitylamino)uracil. Reaction R07280. No gene is listed for this step.
(5) New starting compound: D-Ribulose 5-phosphate <=> L-3,4-Dihydroxybutan-2-one 4-phosphate. D-Ribulose 5-phosphate <=> L-3,4-Dihydroxybutan-2-one 4-phosphate + Formate (R07281, EC 4.1.99.12). Catalysed by 3,4-dihydroxy 2-butanone 4-phosphate synthase: ribB (KB879_10915); 3,4-dihydroxy 2-butanone 4-phosphate synthase / GTP cyclohydrolase II: KB879_20600, KB879_26200.
(6) 5-Amino-6-(1-D-ribitylamino)uracil + L-3,4-Dihydroxybutan-2-one 4-phosphate <=> 6,7-Dimethyl-8-(D-ribityl)lumazine. 5-Amino-6-(1-D-ribitylamino)uracil + L-3,4-Dihydroxybutan-2-one 4-phosphate <=> 6,7-Dimethyl-8-(D-ribityl)lumazine + 2 H2O + Orthophosphate (R04457, EC 2.5.1.78). Catalysed by 6,7-dimethyl-8-ribityllumazine synthase: KB879_26205.
(7) 6,7-Dimethyl-8-(D-ribityl)lumazine <=> Riboflavin. 2 6,7-Dimethyl-8-(D-ribityl)lumazine <=> Riboflavin + 5-Amino-6-(1-D-ribitylamino)uracil (R00066, EC 2.5.1.9). Catalysed by riboflavin synthase: KB879_26175.
(8) Riboflavin <=> FMN. ATP + Riboflavin <=> ADP + FMN (R00549, EC 2.7.1.26). Catalysed by riboflavin kinase / FMN adenylyltransferase: KB879_27640.
(9) FMN <=> FAD. ATP + FMN <=> Diphosphate + FAD (R00161, EC 2.7.7.2). Catalysed by riboflavin kinase / FMN adenylyltransferase: KB879_27640.

## Ubiquinone biosynthesis, prokaryotes, chorismate (+ polyprenyl-PP) => ubiquinol (module M00117, partly present)
(1) Chorismate <=> 4-Hydroxybenzoate. Reaction R01302 (KB879_28240), as in step 1 of module M00989.
(2) 4-Hydroxybenzoate + all-trans-Polyprenyl diphosphate <=> 4-Hydroxy-3-polyprenylbenzoate. Reaction R05000 (ubiA), as in step 2 of module M00989.
(3) 4-Hydroxy-3-polyprenylbenzoate <=> 2-Polyprenylphenol. Reaction R04985 (ubiD, KB879_29030), as in step 3 of module M00989.
(4) 2-Polyprenylphenol <=> 2-Polyprenyl-6-hydroxyphenol. Reaction R08768. No gene is listed for this step.
(5) 2-Polyprenyl-6-hydroxyphenol <=> 2-Polyprenyl-6-methoxyphenol. Reaction R08769 (ubiG), as in step 5 of module M00989.
(6) 2-Polyprenyl-6-methoxyphenol <=> 2-Methoxy-6-all-trans-polyprenyl-1,4-benzoquinol. 2-Polyprenyl-6-methoxyphenol + Oxygen <=> 2-Methoxy-6-all-trans-polyprenyl-1,4-benzoquinol + H2O (R12658, EC 1.14.13.-). Catalysed by 2-octaprenyl-6-methoxyphenol hydroxylase: KB879_02900.
(7) 2-Methoxy-6-all-trans-polyprenyl-1,4-benzoquinol <=> 5-Methoxy-2-methyl-3-(all-trans-polyprenyl)benzene-1,4-diol. Reaction R09737 (ubiE), as in step 7 of module M00989.
(8) 5-Methoxy-2-methyl-3-(all-trans-polyprenyl)benzene-1,4-diol <=> 3-Demethylubiquinol. 5-Methoxy-2-methyl-3-(all-trans-polyprenyl)benzene-1,4-diol + Reduced acceptor + Oxygen <=> 3-Demethylubiquinol + Acceptor + H2O (R12067, EC 1.14.99.60). Catalysed by 3-demethoxyubiquinol 3-hydroxylase: coq7 (KB879_28730).
(9) 3-Demethylubiquinol <=> Ubiquinol. Reaction R12657 (ubiG), as in step 9 of module M00989.

## C5 isoprenoid biosynthesis, non-mevalonate pathway (module M00096, partly present)
(1) D-Glyceraldehyde 3-phosphate + Pyruvate <=> 1-Deoxy-D-xylulose 5-phosphate. Pyruvate + D-Glyceraldehyde 3-phosphate <=> 1-Deoxy-D-xylulose 5-phosphate + CO2 (R05636, EC 2.2.1.7). Catalysed by 1-deoxy-D-xylulose-5-phosphate synthase: dxs (KB879_25595).
(2) 1-Deoxy-D-xylulose 5-phosphate <=> 2-C-Methyl-D-erythritol 4-phosphate. 2-C-Methyl-D-erythritol 4-phosphate + NADP+ <=> 1-Deoxy-D-xylulose 5-phosphate + NADPH + H+ (R05688, EC 1.1.1.267). Catalysed by 1-deoxy-D-xylulose-5-phosphate reductoisomerase: ispC (KB879_22325).
(3) 2-C-Methyl-D-erythritol 4-phosphate <=> 4-(Cytidine 5'-diphospho)-2-C-methyl-D-erythritol. 2-C-Methyl-D-erythritol 4-phosphate + CTP <=> 4-(Cytidine 5'-diphospho)-2-C-methyl-D-erythritol + Diphosphate (R05633, EC 2.7.7.60). Catalysed by 2-C-methyl-D-erythritol 4-phosphate cytidylyltransferase: KB879_07495.
(4) 4-(Cytidine 5'-diphospho)-2-C-methyl-D-erythritol <=> 2-Phospho-4-(cytidine 5'-diphospho)-2-C-methyl-D-erythritol. 4-(Cytidine 5'-diphospho)-2-C-methyl-D-erythritol + ATP <=> 2-Phospho-4-(cytidine 5'-diphospho)-2-C-methyl-D-erythritol + ADP (R05634, EC 2.7.1.148). Catalysed by 4-diphosphocytidyl-2-C-methyl-D-erythritol kinase: ispE (KB879_02245).
(5) 2-Phospho-4-(cytidine 5'-diphospho)-2-C-methyl-D-erythritol <=> 2-C-Methyl-D-erythritol 2,4-cyclodiphosphate. 2-Phospho-4-(cytidine 5'-diphospho)-2-C-methyl-D-erythritol <=> 2-C-Methyl-D-erythritol 2,4-cyclodiphosphate + CMP (R05637, EC 4.6.1.12). Catalysed by 2-C-methyl-D-erythritol 2,4-cyclodiphosphate synthase: KB879_07500.
(6) 2-C-Methyl-D-erythritol 2,4-cyclodiphosphate <=> 1-Hydroxy-2-methyl-2-butenyl 4-diphosphate. 2-C-Methyl-D-erythritol 2,4-cyclodiphosphate + 2 Reduced ferredoxin <=> 1-Hydroxy-2-methyl-2-butenyl 4-diphosphate + H2O + 2 Oxidized ferredoxin (R08689, EC 1.17.7.1). Catalysed by (E)-4-hydroxy-3-methylbut-2-enyl-diphosphate synthase: ispG (KB879_23725). Alternatively: 1-Hydroxy-2-methyl-2-butenyl 4-diphosphate + H2O + Oxidized flavodoxin <=> 2-C-Methyl-D-erythritol 2,4-cyclodiphosphate + Reduced flavodoxin (R10859, EC 1.17.7.3). Catalysed by (E)-4-hydroxy-3-methylbut-2-enyl-diphosphate synthase: ispG.
(7) 1-Hydroxy-2-methyl-2-butenyl 4-diphosphate <=> Isopentenyl diphosphate. 1-Hydroxy-2-methyl-2-butenyl 4-diphosphate + 2 Reduced ferredoxin + 2 H+ <=> Isopentenyl diphosphate + 2 Oxidized ferredoxin + H2O (R05884, EC 1.17.7.4). Catalysed by 4-hydroxy-3-methylbut-2-en-1-yl diphosphate reductase: ispH (KB879_16155), ispH (KB879_27565).
(8) Isopentenyl diphosphate <=> Dimethylallyl diphosphate. Reaction R01123. No gene is listed for this step.

## Methylaspartate cycle (module M00740, partly present)
(1) Oxaloacetate + Acetyl-CoA <=> Citrate. Reaction R00351 (KB879_08540, KB879_16335, gltA, KB879_34890, KB879_38565, prpC), as in step 1 of module M00009.
(2) Citrate <=> cis-Aconitate. Reaction R01325 (acnA, acnB), as in step 2 of module M00009.
(3) cis-Aconitate <=> Isocitrate. Reaction R01900 (acnA, acnB), as in step 2 of module M00009.
(4) Isocitrate <=> Oxalosuccinate. Reaction R01899 (KB879_14710, icd), as in step 3 of module M00009.
(5) Oxalosuccinate <=> 2-Oxoglutarate. Reaction R00268 (KB879_14710, icd), as in step 3 of module M00009.
(6) 2-Oxoglutarate <=> L-Glutamate. L-Glutamate + NADP+ + H2O <=> 2-Oxoglutarate + Ammonia + NADPH + H+ (R00248, EC 1.4.1.13, 1.4.1.3, 1.4.1.4). Catalysed by glutamate dehydrogenase (NAD(P)+): KB879_02730; glutamate dehydrogenase (NADP+): gdhA (KB879_14770); glutamate synthase (NADPH) large chain: KB879_29470; glutamate synthase (NADPH) small chain: KB879_29465.
(7) L-Glutamate <=> L-threo-3-Methylaspartate. Reaction R00262. No gene is listed for this step.
(8) L-threo-3-Methylaspartate <=> Mesaconate. Reaction R03696. No gene is listed for this step.
(9) Mesaconate <=> 2-Methylfumaryl-CoA. Reaction R10904. No gene is listed for this step.
(10) 2-Methylfumaryl-CoA <=> L-erythro-3-Methylmalyl-CoA. L-erythro-3-Methylmalyl-CoA <=> 2-Methylfumaryl-CoA + H2O (R05076, EC 4.2.1.148). Catalysed by 2-methylfumaryl-CoA hydratase: KB879_34860.
(11) L-erythro-3-Methylmalyl-CoA <=> Glyoxylate. Reaction R00934. No gene is listed for this step.
(12) Glyoxylate + Acetyl-CoA <=> L-Malyl-CoA. Reaction R00473. No gene is listed for this step.
(13) L-Malyl-CoA <=> (S)-Malate. Reaction R10612. No gene is listed for this step.
(14) (S)-Malate <=> Oxaloacetate. Reaction R00342 (KB879_25080), as in step 10 of module M00009.

## Phenylacetate degradation, phenylaxetate => acetyl-CoA/succinyl-CoA (module M00878, partly present)
(1) Phenylacetic acid <=> Phenylacetyl-CoA. ATP + Phenylacetic acid + CoA <=> AMP + Diphosphate + Phenylacetyl-CoA (R02539, EC 6.2.1.30). Catalysed by phenylacetate-CoA ligase: paaF (KB879_11680), paaF (KB879_28875).
(2) Phenylacetyl-CoA <=> 2-(1,2-Epoxy-1,2-dihydrophenyl)acetyl-CoA. Phenylacetyl-CoA + Oxygen + NADPH + H+ <=> 2-(1,2-Epoxy-1,2-dihydrophenyl)acetyl-CoA + H2O + NADP+ (R09838, EC 1.14.13.149). Catalysed by ring-1,2-phenylacetyl-CoA epoxidase subunit PaaA: paaA (KB879_11710), paaA (KB879_29945); ring-1,2-phenylacetyl-CoA epoxidase subunit PaaB: paaB (KB879_11705), paaB (KB879_29950); ring-1,2-phenylacetyl-CoA epoxidase subunit PaaC: paaC (KB879_11700), paaC (KB879_29955); ring-1,2-phenylacetyl-CoA epoxidase subunit PaaD: paaJ (KB879_11695), paaJ (KB879_29960); ring-1,2-phenylacetyl-CoA epoxidase subunit PaaE: paaK (KB879_11690), paaK (KB879_29965).
(3) 2-(1,2-Epoxy-1,2-dihydrophenyl)acetyl-CoA <=> 2-Oxepin-2(3H)-ylideneacetyl-CoA (R09837, EC 5.3.3.18). Catalysed by 2-(1,2-epoxy-1,2-dihydrophenyl)acetyl-CoA isomerase: KB879_28865, KB879_30310.
(4) 2-Oxepin-2(3H)-ylideneacetyl-CoA <=> 3-Oxo-5,6-dehydrosuberyl-CoA semialdehyde. Reaction R09836. No gene is listed for this step.
(5) 3-Oxo-5,6-dehydrosuberyl-CoA semialdehyde <=> 3-Oxo-5,6-dehydrosuberyl-CoA. Reaction R09820. No gene is listed for this step.
(6) 3-Oxo-5,6-dehydrosuberyl-CoA <=> 5-Carboxy-2-pentenoyl-CoA. 3-Oxo-5,6-dehydrosuberyl-CoA + CoA <=> 5-Carboxy-2-pentenoyl-CoA + Acetyl-CoA (R09839, EC 2.3.1.223). Catalysed by 2-(1,2-epoxy-1,2-dihydrophenyl)acetyl-CoA isomerase: KB879_28865, KB879_30310.
(7) 5-Carboxy-2-pentenoyl-CoA <=> (3S)-3-Hydroxyadipyl-CoA. 5-Carboxy-2-pentenoyl-CoA + H2O <=> (3S)-3-Hydroxyadipyl-CoA (R06942, EC 4.2.1.17). Catalysed by enoyl-CoA hydratase: KB879_28845, KB879_37310.
(8) (3S)-3-Hydroxyadipyl-CoA <=> 3-Oxoadipyl-CoA. (3S)-3-Hydroxyadipyl-CoA + NAD+ <=> 3-Oxoadipyl-CoA + NADH + H+ (R06941, EC 1.1.1.157). Catalysed by 3-hydroxybutyryl-CoA dehydrogenase: KB879_01470, KB879_05480, KB879_13395.
(9) 3-Oxoadipyl-CoA <=> Succinyl-CoA. Succinyl-CoA + Acetyl-CoA <=> CoA + 3-Oxoadipyl-CoA (R00829, EC 2.3.1.16). Catalysed by acetyl-CoA acyltransferase: KB879_02685, KB879_21755.

## De novo pyrimidine biosynthesis, glutamine (+ PRPP) => UMP (module M00051, partly present)
(1) L-Glutamine <=> Carbamoyl phosphate. Reaction R00575 (carB, carA), as in step 2 of module M00978.
(2) Carbamoyl phosphate <=> N-Carbamoyl-L-aspartate. Carbamoyl phosphate + L-Aspartate <=> Orthophosphate + N-Carbamoyl-L-aspartate (R01397, EC 2.1.3.2). Catalysed by aspartate carbamoyltransferase catalytic subunit: KB879_26770.
(3) N-Carbamoyl-L-aspartate <=> (S)-Dihydroorotate. (S)-Dihydroorotate + H2O <=> N-Carbamoyl-L-aspartate (R01993, EC 3.5.2.3). Catalysed by dihydroorotase: pyrC (KB879_02770), KB879_26765.
(4) (S)-Dihydroorotate <=> Orotate. (S)-Dihydroorotate + Quinone <=> Orotate + Hydroquinone (R01868, EC 1.3.5.2). Catalysed by dihydroorotate dehydrogenase: KB879_07225.
(5) Orotate + 5-Phospho-alpha-D-ribose 1-diphosphate <=> Orotidine 5'-phosphate. Orotidine 5'-phosphate + Diphosphate <=> Orotate + 5-Phospho-alpha-D-ribose 1-diphosphate (R01870, EC 2.4.2.10). Catalysed by orotate phosphoribosyltransferase: pyrE (KB879_00990).
(6) Orotidine 5'-phosphate <=> UMP. Orotidine 5'-phosphate <=> UMP + CO2 (R00965, EC 4.1.1.23). Catalysed by orotidine-5'-phosphate decarboxylase: pyrF (KB879_28200).
